AGORA 1.03 Clostridium methylpentosum R2, DSM 5476: genome-scale metabolic model of Clostridium methylpentosum R2, DSM 5476
AGORA reconstructs the metabolism of human gut microbes semi-automatically (Magnusdottir et al. 2017, PMID 27893703).

The model has 870 reactions, 834 metabolites and 496 genes. Metabolites by compartment: cytosol 747, extracellular space 87.

Subsystems (reactions, genes):
- Glycerophospholipid metabolism: 135, 13
- Exchange/demand reaction: 95, 108
- Transport, extracellular: 91, 41
- Fatty acid synthesis: 80, 6
- Nucleotide interconversion: 53, 19
- Glycolysis/gluconeogenesis: 26, 23
- Cell wall biosynthesis: 26, 18
- Valine, leucine, and isoleucine metabolism: 21, 12
- Peptide metabolism: 18, 3
- Pyruvate metabolism: 15, 25
- Pyrimidine synthesis: 15, 17
- NAD metabolism: 15, 10
- Arginine and proline metabolism: 13, 16
- Folate metabolism: 13, 9
- Pentose phosphate pathway: 13, 11
- Glycine, serine, alanine, and threonine metabolism: 12, 12
- Purine synthesis: 11, 10
- Methionine and cysteine metabolism: 11, 12
- Histidine metabolism: 11, 9
- Terpenoid backbone biosynthesis: 11, 8
- Phenylalanine metabolism: 11, 11
- Fructose and mannose metabolism: 11, 9
- CoA synthesis: 10, 9
- Vitamin B12 metabolism: 10, 8
- Tryptophan metabolism: 9, 8
- Lysine metabolism: 8, 7
- Vitamin B6 metabolism: 8, 6
- Alanine and aspartate metabolism: 8, 14
- Purine catabolism: 7, 4
- Thiamine metabolism: 7, 11
- Starch and sucrose metabolism: 7, 4
- Pyrimidine catabolism: 7, 3
- Aminosugar metabolism: 7, 7
- Citric acid cycle: 6, 8
- Urea cycle: 5, 4
- Glyoxylate and dicarboxylate metabolism: 5, 4
- Glutamate metabolism: 5, 8
- Pentose and glucuronate interconversions: 5, 2
- Propanoate metabolism: 4, 6
- Vitamin B2 metabolism: 4, 3
- Reactions with no subsystem: 4, 2
- Tyrosine metabolism: 4, 2
- Ubiquinone and other terpenoid-quinone biosynthesis: 3, 2
- Cholesterol metabolism: 3, 3
- Nucleotide salvage pathway: 3, 3
- Fatty acid oxidation: 2, 4
- Biotin metabolism: 2, 3
- Heme synthesis: 2, 2
- Nucleotide sugar metabolism: 2, 2
- Galactose metabolism: 2, 2
- ROS detoxification: 2, 2
- Tropane, piperidine and pyridine alkaloid biosynthesis: 1, 0
- Glutathione metabolism: 1, 3
- beta-Alanine metabolism: 1, 1
- Nitrogen metabolism: 1, 0
- Benzoate degradation: 1, 1
- tRNA Charging: 1, 1
- Miscellaneous: 1, 0
- Unassigned: 1, 2
- Oxidative phosphorylation: 1, 1
- Others: 1, 0
- Lipopolysaccharide biosynthesis: 1, 1
- Sulfur metabolism: 1, 5

Biomass reaction biomass525: 0.0078094 acyl carrier protein + 0.092476 Peptidoglycan polymer (n subunits) + 0.50006 L-alanine + 0.0078094 S-Adenosyl-L-methionine + 0.28827 L-argininium(1+) + 0.23468 L-asparagine + 0.23468 L-aspartate(1-) + 40.1701 ATP + 0.0078094 calcium(2+) + 0.0078094 Chloride + 0.0078094 Coenzyme A + 0.0078094 Co2+ + 0.12988 CTP + 0.0078094 Cu2+ + 0.08898 L-cysteine + 0.011747 dATP + 0.011747 dCTP + 0.011747 dGTP + DNA replication + 0.011747 dTTP + 0.0078094 Flavin adenine dinucleotide oxidized + 0.0078094 Fe2+ + 0.0078094 Fe3+ + 0.25601 L-glutamine + 0.25601 L-glutamate(1-) + 0.5958 Glycine + 0.2091 GTP + 34.7965 Water + 0.092623 L-histidine + 0.28255 L-isoleucine + 0.0078094 potassium + 0.43866 L-leucine + 0.33355 L-lysinium(1+) + 0.14934 L-methionine + 0.0078094 magnesium + 0.0078094 Mn2+ + 0.0078094 Nicotinamide adenine dinucleotide + 0.0078094 Nicotinamide adenine dinucleotide phosphate + 0.18056 L-phenylalanine + 0.21543 L-proline + Protein biosynthesis + 0.0078094 Pyridoxal 5-phosphate + 0.0078094 Riboflavin + RNA transcription + 0.2097 L-serine + 0.0078094 sulfate + 0.24665 L-threonine + 0.055157 L-tryptophan + 0.13425 L-tyrosine + 0.092476 Undecaprenyl diphosphate + 0.14027 UTP + 0.4116 L-valine + 0.0078094 Zinc => 0.092476 Peptidoglycan polymer (n-1 subunits) + 40 ADP + 0.0078094 apoprotein + Produced biomass + 40 proton + 39.9922 hydrogenphosphate + 0.6024 Diphosphate